Reactions with no subsystem in an organism or community that the file does not name (part 12 of 17)
Subsystem of temp_beforeGIMME (diCenzo-Lab/011_2023_Soybean_FBA), a genome-scale metabolic model of an organism or community that the file does not name. It holds 2411 reactions and 8792 genes.

1572. Leave_R_BHBDCLOS-RXN_x
   Leave_CPD-650 + Leave_NAD -> Leave_ACETOACETYL-COA + Leave_NADH + Leave_PROTON  (compartment x)
   Genes: Leave_GN7V-51052 or Leave_GN7V-60682 or Leave_GN7V-53868

1573. Leave_R_HYDROXYPYRUVATE-REDUCTASE-RXN-NAD_x
   Leave_GLYCERATE + Leave_NAD -> Leave_NADH + Leave_OH-PYR + Leave_PROTON  (compartment x)
   Genes: Leave_GN7V-64068 or Leave_GN7V-45054 or Leave_GN7V-56462 or Leave_GN7V-64381 or Leave_GN7V-60593 or Leave_GN7V-42099 or Leave_GN7V-52671 or Leave_GN7V-41339 or Leave_GN7V-46541 or Leave_GN7V-60785 or Leave_GN7V-42787 or Leave_GN7V-65787 or Leave_GN7V-66173

1574. Leave_R_RXN-3522_x
   2 Leave_CPD-318 + Leave_NADPH -> 2 Leave_ASCORBATE + Leave_NADP + Leave_PROTON  (compartment x)
   Genes: Leave_GN7V-44811 or Leave_GN7V-50498

1575. Leave_R_GLUTATHIONE-REDUCT-NADPH-RXN_x
   2 Leave_GLUTATHIONE + Leave_NADP -> Leave_NADPH + Leave_OXIDIZED-GLUTATHIONE + Leave_PROTON  (compartment x)
   Genes: Leave_GN7V-65802 or Leave_GN7V-67290 or Leave_GN7V-43768 or Leave_GN7V-49552 or Leave_GN7V-51135 or Leave_GN7V-58185 or Leave_GN7V-60196

1576. Leave_R_ISOCITDEH-RXN_x
   Leave_NADP + Leave_THREO-DS-ISO-CITRATE -> Leave_2-KETOGLUTARATE + Leave_CARBON-DIOXIDE + Leave_NADPH  (compartment x)
   Genes: Leave_GN7V-41191 or Leave_GN7V-41964 or Leave_GN7V-49349 or Leave_GN7V-50896 or Leave_GN7V-54368 or Leave_GN7V-59138

1577. Leave_R_ALANINE-AMINOTRANSFERASE-RXN_x
   Leave_2-KETOGLUTARATE + Leave_L-ALPHA-ALANINE -> Leave_GLT + Leave_PYRUVATE  (compartment x)
   Genes: Leave_GN7V-46060 or Leave_GN7V-51425 or Leave_GN7V-59124 or Leave_GN7V-53081 or Leave_GN7V-64082 or Leave_GN7V-42853

1578. Leave_R_ASPAMINOTRANS-RXN_x
   Leave_2-KETOGLUTARATE + Leave_L-ASPARTATE -> Leave_GLT + Leave_OXALACETIC_ACID  (compartment x)
   Genes: Leave_GN7V-55492 or Leave_GN7V-63780 or Leave_GN7V-48344 or Leave_GN7V-50509 or Leave_GN7V-62172 or Leave_GN7V-48800 or Leave_GN7V-43846 or Leave_GN7V-49869 or Leave_GN7V-49377 or Leave_GN7V-47897 or Leave_GN7V-47759 or Leave_GN7V-47635 or Leave_GN7V-61625 or Leave_GN7V-50050 or Leave_GN7V-42854 or Leave_GN7V-64674

1579. Leave_R_3PGAREARR-RXN_p
   Leave_2-PG -> Leave_G3P  (compartment p)
   Genes: Leave_GN7V-41742 or Leave_GN7V-62483 or Leave_GN7V-45448

1580. Leave_R_4.2.1.59-RXN_p
   Leave_3-Hydroxy-octanoyl-ACPs -> Leave_2-Octenoyl-ACPs + Leave_WATER  (compartment p)

1581. Leave_R_4.2.1.61-RXN_p
   Leave_R-3-Hydroxypalmitoyl-ACPs -> Leave_2-Hexadecenoyl-ACPs + Leave_WATER  (compartment p)

1582. Leave_R_ACETYL-COA-ACETYLTRANSFER-RXN_m
   2 Leave_ACETYL-COA -> Leave_ACETOACETYL-COA + Leave_CO-A  (mitochondrion)
   Genes: Leave_GN7V-51440 or Leave_GN7V-48250 or Leave_GN7V-47291 or Leave_GN7V-40728

1583. Leave_R_2-KETO-ADIPATE-DEHYDROG-RXN_m
   Leave_2K-ADIPATE + Leave_CO-A + Leave_NAD -> Leave_CARBON-DIOXIDE + Leave_GLUTARYL-COA + Leave_NADH  (mitochondrion)

1584. Leave_R_GLUTARYL-COA-DEHYDROG-RXN_m
   Leave_FAD + Leave_GLUTARYL-COA + Leave_PROTON -> Leave_FADH2 + Leave_GLUTACONYL-COA  (mitochondrion)

1585. Leave_R_FAD_reg_m
   Leave_FADH2 + Leave_Ubiquinones -> Leave_FAD + Leave_PROTON + Leave_Ubiquinols  (mitochondrion)

1586. Leave_R_1.10.2.2-RXN_m
   2 Leave_Cytochromes-C-Oxidized + 2 Leave_PROTON + Leave_Ubiquinols -> 2 Leave_Cytochromes-C-Reduced + 4 Leave_Pumped-PROTON + Leave_Ubiquinones  (mitochondrion)
   Genes: Leave_GN7V-62533 or Leave_GN7V-58054 or Leave_GN7V-56641 or Leave_GN7V-50242 or Leave_GN7V-58854 or Leave_GN7V-58656 or Leave_GN7V-65609

1587. Leave_R_CYTOCHROME-C-OXIDASE-RXN_m
   4 Leave_Cytochromes-C-Reduced + Leave_OXYGEN-MOLECULE + 8 Leave_PROTON -> 4 Leave_Cytochromes-C-Oxidized + 4 Leave_Pumped-PROTON + 2 Leave_WATER  (mitochondrion)
   Genes: Leave_GN7V-64745 or Leave_GN7V-64942 or Leave_GN7V-65492 or Leave_GN7V-66112 or Leave_GN7V-66335 or Leave_GN7V-66408 or Leave_GN7V-67132 or Leave_GN7V-40494 or Leave_GN7V-43583 or Leave_GN7V-44134 or Leave_GN7V-48949 or Leave_GN7V-52361 or Leave_GN7V-55853 or Leave_GN7V-57584 or Leave_GN7V-58965 or Leave_GN7V-61741

1588. Leave_R_GALACTONOLACTONE-DEHYDROGENASE-RXN_m
   Leave_CPD-330 + 2 Leave_Cytochromes-C-Oxidized -> Leave_ASCORBATE + 2 Leave_Cytochromes-C-Reduced + 3 Leave_PROTON  (mitochondrion)
   Genes: Leave_GN7V-51519 or Leave_GN7V-60364

1589. Leave_R_DIHYDROFOLATEREDUCT-RXN_m
   Leave_DIHYDROFOLATE + Leave_NADPH + Leave_PROTON -> Leave_NADP + Leave_THF  (mitochondrion)
   Genes: Leave_G-7081 or Leave_GN7V-65138 or Leave_GN7V-66144 or Leave_GN7V-67142 or Leave_GN7V-62526 or Leave_GN7V-59039 or Leave_GN7V-54769 or Leave_GN7V-62268 or Leave_G-7081

1590. Leave_R_ISOCITDEH-RXN_m
   Leave_NADP + Leave_THREO-DS-ISO-CITRATE -> Leave_2-KETOGLUTARATE + Leave_CARBON-DIOXIDE + Leave_NADPH  (mitochondrion)
   Genes: Leave_GN7V-41191 or Leave_GN7V-41964 or Leave_GN7V-49349 or Leave_GN7V-50896 or Leave_GN7V-54368 or Leave_GN7V-59138

1591. Leave_R_2OXOGLUTARATEDEH-RXN_m
   Leave_2-KETOGLUTARATE + Leave_CO-A + Leave_NAD -> Leave_CARBON-DIOXIDE + Leave_NADH + Leave_SUC-COA  (mitochondrion)

1592. Leave_R_NADH-DEHYDROG-A-RXN_m
   Leave_NADH + 5 Leave_PROTON + Leave_Ubiquinones -> Leave_NAD + 4 Leave_Pumped-PROTON + Leave_Ubiquinols  (mitochondrion)
   Genes: Leave_GN7V-61469 or Leave_GN7V-43324 or Leave_GN7V-51945 or Leave_GN7V-53195 or Leave_GN7V-51519 or Leave_GN7V-60364 or Leave_GN7V-64605 or Leave_GN7V-64651 or Leave_GN7V-64700 or Leave_GN7V-64736 or Leave_GN7V-64766 or Leave_GN7V-64956 or Leave_GN7V-65924 or Leave_GN7V-66134 or Leave_GN7V-66148 or Leave_GN7V-66244 or Leave_GN7V-66433 or Leave_GN7V-66604 or Leave_GN7V-66760 or Leave_GN7V-66990 or Leave_GN7V-67019 or Leave_GN7V-67251 or Leave_GN7V-41811 or Leave_GN7V-41976 or Leave_GN7V-42149 or Leave_GN7V-42166 or Leave_GN7V-42450 or Leave_GN7V-42641 or Leave_GN7V-42824 or Leave_GN7V-42862 or Leave_GN7V-43091 or Leave_GN7V-43140 or Leave_GN7V-44101 or Leave_GN7V-44337 or Leave_GN7V-44580 or Leave_GN7V-44741 or Leave_GN7V-44991 or Leave_GN7V-45258 or Leave_GN7V-45525 or Leave_GN7V-45899 or Leave_GN7V-46053 or Leave_GN7V-46084 or Leave_GN7V-46600 or Leave_GN7V-47457 or Leave_GN7V-47583 or Leave_GN7V-48293 or Leave_GN7V-48671 or Leave_GN7V-50341 or Leave_GN7V-51214 or Leave_GN7V-51373 or Leave_GN7V-52547 or Leave_GN7V-52715 or Leave_GN7V-52918 or Leave_GN7V-53909 or Leave_GN7V-53974 or Leave_GN7V-54144 or Leave_GN7V-55921 or Leave_GN7V-56269 or Leave_GN7V-56512 or Leave_GN7V-56885 or Leave_GN7V-57916 or Leave_GN7V-57946 or Leave_GN7V-58072 or Leave_GN7V-58407 or Leave_GN7V-58677 or Leave_GN7V-59238 or Leave_GN7V-59241 or Leave_GN7V-60934 or Leave_GN7V-60939 or Leave_GN7V-60949 or Leave_GN7V-61421 or Leave_GN7V-62106 or Leave_GN7V-62157 or Leave_GN7V-62370 or Leave_GN7V-62485 or Leave_GN7V-62486 or Leave_GN7V-62658 or Leave_GN7V-62792 or Leave_GN7V-63210 or Leave_GN7V-63566 or Leave_GN7V-63732 or Leave_GN7V-63803 or Leave_GN7V-64124 or Leave_GN7V-64210

1593. Leave_R_GLUTAMATE-DEHYDROGENASE-RXN_m
   Leave_GLT + Leave_NAD + Leave_WATER -> Leave_2-KETOGLUTARATE + Leave_AMMONIUM + Leave_NADH + Leave_PROTON  (mitochondrion)
   Genes: Leave_GN7V-53809 or Leave_GN7V-45912 or Leave_GN7V-63547 or Leave_GN7V-50276 or Leave_GN7V-42302 or Leave_GN7V-61333 or Leave_GN7V-43745 or Leave_GN7V-63988

1594. Leave_R_GABATRANSAM-RXN_m
   Leave_2-KETOGLUTARATE + Leave_4-AMINO-BUTYRATE -> Leave_GLT + Leave_SUCC-S-ALD  (mitochondrion)
   Genes: Leave_GN7V-44898 or Leave_GN7V-43999 or Leave_GN7V-42516

1595. Leave_R_GLUTAMINESYN-RXN_m
   Leave_AMMONIUM + Leave_ATP + Leave_GLT -> Leave_ADP + Leave_GLN + Leave_PROTON + Leave_Pi  (mitochondrion)
   Genes: Leave_GN7V-47920 or Leave_GN7V-50185 or Leave_GN7V-50283 or Leave_GN7V-53236 or Leave_GN7V-55666 or Leave_GN7V-56667 or Leave_GN7V-56833 or Leave_GN7V-56947 or Leave_GN7V-57534 or Leave_GN7V-60144 or Leave_GN7V-61211 or Leave_GN7V-61885 or Leave_GN7V-63540 or Leave_GN7V-63589

1596. Leave_R_Mitochondrial_ATP_Synthase_m
   3 Leave_ADP + 3 Leave_Pi + 10 Leave_Pumped-PROTON -> 3 Leave_ATP + 7 Leave_PROTON + 3 Leave_WATER  (mitochondrion)

1597. Leave_R_ADENYL-KIN-RXN_m
   Leave_AMP + Leave_ATP -> 2 Leave_ADP  (mitochondrion)
   Genes: Leave_GN7V-66511 or Leave_GN7V-42186 or Leave_GN7V-42576 or Leave_GN7V-43034 or Leave_GN7V-43101 or Leave_GN7V-43222 or Leave_GN7V-45076 or Leave_GN7V-46322 or Leave_GN7V-46627 or Leave_GN7V-47378 or Leave_GN7V-47649 or Leave_GN7V-47889 or Leave_GN7V-56104 or Leave_GN7V-58443 or Leave_GN7V-58456 or Leave_GN7V-60018 or Leave_GN7V-62314 or Leave_GN7V-63430 or Leave_GN7V-63706 or Leave_GN7V-64152

1598. Leave_R_SUCCCOASYN-RXN_m
   Leave_ATP + Leave_CO-A + Leave_SUC -> Leave_ADP + Leave_Pi + Leave_SUC-COA  (mitochondrion)
   Genes: Leave_GN7V-46446 or Leave_GN7V-46353 or Leave_GN7V-63451 or Leave_GN7V-42688 or Leave_GN7V-64990 or Leave_GN7V-66676

1599. Leave_R_RXN0-1134_m
   Leave_Enzyme-N6-lipoyl-L-lysine + Leave_PROTON + Leave_PYRUVATE -> Leave_CARBON-DIOXIDE + Leave_Enzyme-N6-S-acetyldihydrolipoyl-L-lysine  (mitochondrion)
   Genes: Leave_GN7V-66878 or Leave_GN7V-40604 or Leave_GN7V-41167 or Leave_GN7V-42546 or Leave_GN7V-42893 or Leave_GN7V-43790 or Leave_GN7V-47748 or Leave_GN7V-53347 or Leave_GN7V-55230 or Leave_GN7V-58083 or Leave_GN7V-60183 or Leave_GN7V-60989 or Leave_GN7V-61290 or Leave_GN7V-61487 or Leave_GN7V-62290 or Leave_GN7V-63345 or Leave_GN7V-63509

1600. Leave_R_SPONTPRO-RXN_m
   Leave_L-DELTA1-PYRROLINE_5-CARBOXYLATE + Leave_PROTON + Leave_WATER -> Leave_L-GLUTAMATE_GAMMA-SEMIALDEHYDE  (mitochondrion)

1601. Leave_R_ACONITATEHYDR-RXN_m
   Leave_CIS-ACONITATE + Leave_WATER -> Leave_THREO-DS-ISO-CITRATE  (mitochondrion)
   Genes: Leave_GN7V-52038 or Leave_GN7V-58050 or Leave_GN7V-56776 or Leave_GN7V-60027 or Leave_GN7V-42623 or Leave_GN7V-55513 or Leave_GN7V-65505 or Leave_GN7V-65581 or Leave_GN7V-66543 or Leave_GN7V-66916 or Leave_GN7V-46281 or Leave_GN7V-54208 or Leave_GN7V-56050 or Leave_GN7V-58920

1602. Leave_R_ISOCITRATE-DEHYDROGENASE-NAD+-RXN_m
   Leave_NAD + Leave_THREO-DS-ISO-CITRATE -> Leave_2-KETOGLUTARATE + Leave_CARBON-DIOXIDE + Leave_NADH  (mitochondrion)
   Genes: Leave_GN7V-46777 or Leave_GN7V-50461 or Leave_GN7V-50577 or Leave_GN7V-53572 or Leave_GN7V-59720 or Leave_GN7V-63534

1603. Leave_R_ORNITHINE-GLU-AMINOTRANSFORASE-RXN_m
   Leave_2-KETOGLUTARATE + Leave_L-ORNITHINE -> Leave_GLT + Leave_L-GLUTAMATE_GAMMA-SEMIALDEHYDE  (mitochondrion)

1604. Leave_R_ARGINASE-RXN_m
   Leave_ARG + Leave_WATER -> Leave_L-ORNITHINE + Leave_UREA  (mitochondrion)
   Genes: Leave_GN7V-63421 or Leave_GN7V-54595 or Leave_GN7V-48245 or Leave_GN7V-57759

1605. Leave_R_CITSYN-RXN_m
   Leave_ACETYL-COA + Leave_OXALACETIC_ACID + Leave_WATER -> Leave_CIT + Leave_CO-A + Leave_PROTON  (mitochondrion)
   Genes: Leave_GN7V-42225 or Leave_GN7V-43588 or Leave_GN7V-44230 or Leave_GN7V-52388 or Leave_GN7V-58812 or Leave_GN7V-61844

1606. Leave_R_ACONITATEDEHYDR-RXN_m
   Leave_CIT -> Leave_CIS-ACONITATE + Leave_WATER  (mitochondrion)
   Genes: Leave_GN7V-65505 or Leave_GN7V-65581 or Leave_GN7V-66543 or Leave_GN7V-66916 or Leave_GN7V-42623 or Leave_GN7V-46281 or Leave_GN7V-52038 or Leave_GN7V-54208 or Leave_GN7V-55513 or Leave_GN7V-56050 or Leave_GN7V-56776 or Leave_GN7V-58050 or Leave_GN7V-58920 or Leave_GN7V-60027

1607. Leave_R_RXN66-3_m
   Leave_ACETALD + Leave_NAD + Leave_WATER -> Leave_ACET + Leave_NADH + 2 Leave_PROTON  (mitochondrion)
   Genes: Leave_GN7V-61820 or Leave_GN7V-52123 or Leave_GN7V-51587 or Leave_GN7V-51236 or Leave_GN7V-44597 or Leave_GN7V-60209 or Leave_GN7V-61964 or Leave_GN7V-49137 or Leave_GN7V-43049

1608. Leave_R_SUCCINATE-SEMIALDEHYDE-DEHYDROGENASE-RXN_m
   Leave_NAD + Leave_SUCC-S-ALD + Leave_WATER -> Leave_NADH + 2 Leave_PROTON + Leave_SUC  (mitochondrion)
   Genes: Leave_GN7V-65511 or Leave_GN7V-41607 or Leave_GN7V-44690 or Leave_GN7V-45074 or Leave_GN7V-49336 or Leave_GN7V-61017

1609. Leave_R_SUCCINATE-DEHYDROGENASE-UBIQUINONE-RXN_m
   Leave_SUC + Leave_Ubiquinones -> Leave_FUM + Leave_Ubiquinols  (mitochondrion)
   Genes: Leave_GN7V-65585 or Leave_GN7V-66774 or Leave_GN7V-66813 or Leave_GN7V-66886 or Leave_GN7V-40883 or Leave_GN7V-41030 or Leave_GN7V-41904 or Leave_GN7V-43189 or Leave_GN7V-43280 or Leave_GN7V-44584 or Leave_GN7V-49820 or Leave_GN7V-51034 or Leave_GN7V-54196 or Leave_GN7V-59074 or Leave_GN7V-63624

1610. Leave_R_MALATE-DEH-RXN_m
   Leave_MAL + Leave_NAD -> Leave_NADH + Leave_OXALACETIC_ACID + Leave_PROTON  (mitochondrion)
   Genes: Leave_GN7V-64411 or Leave_GN7V-63744 or Leave_GN7V-62670 or Leave_GN7V-61234 or Leave_GN7V-60222 or Leave_GN7V-58493 or Leave_GN7V-55246 or Leave_GN7V-52413 or Leave_GN7V-51674 or Leave_GN7V-43584 or Leave_GN7V-43515 or Leave_GN7V-41749 or Leave_GN7V-41749 or Leave_GN7V-43515 or Leave_GN7V-43584 or Leave_GN7V-51674 or Leave_GN7V-52413 or Leave_GN7V-55246 or Leave_GN7V-58493 or Leave_GN7V-60222 or Leave_GN7V-61234 or Leave_GN7V-62670 or Leave_GN7V-63744 or Leave_GN7V-64411

1611. Leave_R_RXN0-1132_m
   Leave_Enzyme-N6-dihydrolipoyl-L-lysine + Leave_NAD -> Leave_Enzyme-N6-lipoyl-L-lysine + Leave_NADH + Leave_PROTON  (mitochondrion)
   Genes: Leave_GN7V-66877

1612. Leave_R_1.5.5.1-RXN_m
   Leave_ETF-Reduced + Leave_Ubiquinones -> Leave_ETF-Oxidized + Leave_PROTON + Leave_Ubiquinols  (mitochondrion)
   Genes: Leave_GN7V-65935 or Leave_GN7V-43893

1613. Leave_R_PROLINE-DEHYDROGENASE_m
   Leave_ETF-Oxidized + Leave_PRO -> Leave_ETF-Reduced + Leave_L-DELTA1-PYRROLINE_5-CARBOXYLATE  (mitochondrion)

1614. Leave_R_ACTCOA_m
   Leave_3-KETOBUTYRATE + Leave_ACETYL-COA -> Leave_ACETOACETYL-COA + Leave_ACET  (mitochondrion)

1615. Leave_R_CELLULOSE-SYNTHASE-UDP-FORMING-RXN_c
   Leave_UDP-GLUCOSE -> Leave_CELLULOSE + Leave_PROTON + Leave_UDP  (cytosol)
   Genes: Leave_GN7V-65475 or Leave_GN7V-41012 or Leave_GN7V-41082 or Leave_GN7V-42567 or Leave_GN7V-42790 or Leave_GN7V-44026 or Leave_GN7V-44174 or Leave_GN7V-44503 or Leave_GN7V-44858 or Leave_GN7V-44897 or Leave_GN7V-45176 or Leave_GN7V-45179 or Leave_GN7V-45264 or Leave_GN7V-45639 or Leave_GN7V-45903 or Leave_GN7V-46533 or Leave_GN7V-46755 or Leave_GN7V-46950 or Leave_GN7V-47758 or Leave_GN7V-47877 or Leave_GN7V-48070 or Leave_GN7V-48115 or Leave_GN7V-48358 or Leave_GN7V-48919 or Leave_GN7V-49792 or Leave_GN7V-50888 or Leave_GN7V-51037 or Leave_GN7V-51192 or Leave_GN7V-53794 or Leave_GN7V-53955 or Leave_GN7V-53987 or Leave_GN7V-54811 or Leave_GN7V-55070 or Leave_GN7V-55747 or Leave_GN7V-56222 or Leave_GN7V-56713 or Leave_GN7V-57147 or Leave_GN7V-57756 or Leave_GN7V-57979 or Leave_GN7V-58575 or Leave_GN7V-58597 or Leave_GN7V-59794 or Leave_GN7V-60258 or Leave_GN7V-60543 or Leave_GN7V-60598 or Leave_GN7V-61318 or Leave_GN7V-62414 or Leave_GN7V-62938 or Leave_GN7V-62964 or Leave_GN7V-63045 or Leave_GN7V-63252 or Leave_GN7V-63476 or Leave_GN7V-63528

1616. Leave_R_DIAMINOPIMEPIM-RXN_p
   Leave_LL-DIAMINOPIMELATE -> Leave_MESO-DIAMINOPIMELATE  (compartment p)
   Genes: Leave_GN7V-56552 or Leave_GN7V-62720

1617. Leave_R_DIHYDROXYISOVALDEHYDRAT-RXN_p
   Leave_CPD-13357 -> Leave_2-KETO-ISOVALERATE + Leave_WATER  (compartment p)
   Genes: Leave_GN7V-56374

1618. Leave_R_DIHYDROXYMETVALDEHYDRAT-RXN_p
   Leave_1-KETO-2-METHYLVALERATE -> Leave_2-KETO-3-METHYL-VALERATE + Leave_WATER  (compartment p)

1619. Leave_R_FUMHYDR-RXN_c
   Leave_MAL -> Leave_FUM + Leave_WATER  (cytosol)
   Genes: Leave_GN7V-66579 or Leave_GN7V-57502 or Leave_GN7V-60779 or Leave_GN7V-63142

1620. Leave_R_FUMHYDR-RXN_m
   Leave_MAL -> Leave_FUM + Leave_WATER  (mitochondrion)
   Genes: Leave_GN7V-66579 or Leave_GN7V-57502 or Leave_GN7V-60779 or Leave_GN7V-63142

1621. Leave_R_IPPISOM-RXN_c
   Leave_DELTA3-ISOPENTENYL-PP -> Leave_CPD-4211  (cytosol)
   Genes: Leave_GN7V-65186 or Leave_GN7V-40787 or Leave_GN7V-52738

1622. Leave_R_IPPISOM-RXN_p
   Leave_DELTA3-ISOPENTENYL-PP -> Leave_CPD-4211  (compartment p)
   Genes: Leave_GN7V-65186 or Leave_GN7V-40787 or Leave_GN7V-52738

1623. Leave_R_GPPSYN-RXN_p
   Leave_CPD-4211 + Leave_DELTA3-ISOPENTENYL-PP -> Leave_GERANYL-PP + Leave_PPI  (compartment p)
   Genes: Leave_GN7V-64966 or Leave_GN7V-42704 or Leave_GN7V-44331 or Leave_GN7V-45670 or Leave_GN7V-45865 or Leave_GN7V-50648 or Leave_GN7V-56020 or Leave_GN7V-60540 or Leave_GN7V-60750

1624. Leave_R_FPPSYN-RXN_p
   Leave_DELTA3-ISOPENTENYL-PP + Leave_GERANYL-PP -> Leave_FARNESYL-PP + Leave_PPI  (compartment p)
   Genes: Leave_GN7V-42704 or Leave_GN7V-50648 or Leave_GN7V-56020 or Leave_GN7V-60540 or Leave_GN7V-60750

1625. Leave_R_FARNESYLTRANSTRANSFERASE-RXN_p
   Leave_DELTA3-ISOPENTENYL-PP + Leave_FARNESYL-PP -> Leave_GERANYLGERANYL-PP + Leave_PPI  (compartment p)
   Genes: Leave_GN7V-62203 or Leave_GN7V-54341 or Leave_GN7V-49965 or Leave_GN7V-51775 or Leave_GN7V-53459 or Leave_GN7V-63605 or Leave_GN7V-50523 or Leave_GN7V-62846 or Leave_GN7V-61139 or Leave_GN7V-47377

1626. Leave_R_PHENYLALANINE-AMMONIA-LYASE-RXN_c
   Leave_PHE -> Leave_AMMONIUM + Leave_CPD-674  (cytosol)
   Genes: Leave_GN7V-43974 or Leave_GN7V-44073 or Leave_GN7V-49999 or Leave_GN7V-53008 or Leave_GN7V-55390 or Leave_GN7V-61343 or Leave_GN7V-63379 or Leave_GN7V-63870

1627. Leave_R_PHOSMANMUT-RXN_c
   Leave_MANNOSE-1P -> Leave_MANNOSE-6P  (cytosol)
   Genes: Leave_GN7V-42682 or Leave_GN7V-54652 or Leave_GN7V-42395 or Leave_GN7V-60768 or Leave_GN7V-63967

1628. Leave_R_PHOSPHOGLUCMUT-RXN_p
   Leave_GLC-1-P -> Leave_GLC-6-P  (compartment p)
   Genes: Leave_GN7V-50206 or Leave_GN7V-55679

1629. Leave_R_PGLUCISOM-RXN_p
   Leave_GLC-6-P -> Leave_FRUCTOSE-6P  (compartment p)
   Genes: Leave_GN7V-56508 or Leave_GN7V-49500 or Leave_GN7V-43227 or Leave_GN7V-59974 or Leave_GN7V-47550

1630. Leave_R_PHOSPHOMEVALONATE-KINASE-RXN_x
   Leave_ATP + Leave_CPD-499 -> Leave_ADP + Leave_CPD-641  (compartment x)
   Genes: Leave_GN7V-52565 or Leave_GN7V-63151

1631. Leave_R_DIPHOSPHOMEVALONTE-DECARBOXYLASE-RXN_x
   Leave_ATP + Leave_CPD-641 -> Leave_ADP + Leave_CARBON-DIOXIDE + Leave_DELTA3-ISOPENTENYL-PP + Leave_Pi  (compartment x)
   Genes: Leave_GN7V-40834 or Leave_GN7V-63310

1632. Leave_R_IPPISOM-RXN_x
   Leave_DELTA3-ISOPENTENYL-PP -> Leave_CPD-4211  (compartment x)
   Genes: Leave_GN7V-65186 or Leave_GN7V-40787 or Leave_GN7V-52738

1633. Leave_R_PRAISOM-RXN_p
   Leave_N-5-PHOSPHORIBOSYL-ANTHRANILATE -> Leave_CARBOXYPHENYLAMINO-DEOXYRIBULOSE-P  (compartment p)
   Genes: Leave_GN7V-46890 or Leave_GN7V-47929

1634. Leave_R_RIB5PISOM-RXN_c
   Leave_RIBOSE-5P -> Leave_RIBULOSE-5P  (cytosol)
   Genes: Leave_GN7V-65029 or Leave_GN7V-65221 or Leave_GN7V-65586 or Leave_GN7V-44832 or Leave_GN7V-49691 or Leave_GN7V-49897 or Leave_GN7V-51962 or Leave_GN7V-57111

1635. Leave_R_RXN-14301_c
   Leave_MET -> Leave_CPD-15056 + Leave_CPD-7671 + Leave_PROTON  (cytosol)
   Genes: Leave_GN7V-46373 or Leave_GN7V-57871 or Leave_GN7V-42135 or Leave_GN7V-64903 or Leave_GN7V-66305

1636. Leave_R_RXN-15121_c
   Leave_CPD-15056 -> Leave_CPD-16013  (cytosol)

1637. Leave_R_RXN-15125_c
   Leave_SER -> Leave_2-AMINOACRYLATE + Leave_PROTON + Leave_WATER  (cytosol)
   Genes: Leave_GN7V-64301 or Leave_GN7V-57026

1638. Leave_R_RXN-15124_c
   Leave_2-AMINOACRYLATE -> Leave_CPD-16015  (cytosol)

1639. Leave_R_RXN-15650_c
   Leave_2-KETO-GLUTARAMATE + Leave_MET -> Leave_CPD-479 + Leave_GLN  (cytosol)
   Genes: Leave_GN7V-50389 or Leave_GN7V-56211 or Leave_GN7V-43823 or Leave_GN7V-42211 or Leave_GN7V-47986

1640. Leave_R_RXN-8991_p
   Leave_2-D-THREO-HYDROXY-3-CARBOXY-ISOCAPROATE -> Leave_CPD-9451 + Leave_WATER  (compartment p)
   Genes: Leave_GN7V-58396 or Leave_GN7V-49640 or Leave_GN7V-53960 or Leave_GN7V-42494 or Leave_GN7V-53723 or Leave_GN7V-56522 or Leave_GN7V-62270

1641. Leave_R_RXN-9520_p
   Leave_R-3-hydroxyhexanoyl-ACPs -> Leave_Hex-2-enoyl-ACPs + Leave_WATER  (compartment p)

1642. Leave_R_RXN-9533_p
   Leave_R-3-hydroxydodecanoyl-ACPs -> Leave_Dodec-2-enoyl-ACPs + Leave_WATER  (compartment p)

1643. Leave_R_RXN-9537_p
   Leave_R-3-hydroxymyristoyl-ACPs -> Leave_Tetradec-2-enoyl-ACPs + Leave_WATER  (compartment p)

1644. Leave_R_RXN0-1133_m
   Leave_ACETYL-COA + Leave_Enzyme-N6-dihydrolipoyl-L-lysine -> Leave_CO-A + Leave_Enzyme-N6-S-acetyldihydrolipoyl-L-lysine  (mitochondrion)
   Genes: Leave_GN7V-60478 or Leave_GN7V-57659 or Leave_GN7V-63380 or Leave_GN7V-62858 or Leave_GN7V-56825 or Leave_GN7V-54436 or Leave_GN7V-41574 or Leave_GN7V-47075

1645. Leave_R_RXN0-6491_c
   Leave_DI-H-OROTATE + Leave_Ubiquinones -> Leave_OROTATE + Leave_Ubiquinols  (cytosol)
   Genes: Leave_GN7V-51930 or Leave_GN7V-62675

1646. Leave_R_RXNQT-4305_c
   Leave_L-GAMMA-GLUTAMYLCYSTEINE -> Leave_5-OXOPROLINE + Leave_CYS  (cytosol)

1647. Leave_R_SERINE-O-ACETTRAN-RXN_m
   Leave_ACETYL-COA + Leave_SER -> Leave_ACETYLSERINE + Leave_CO-A  (mitochondrion)
   Genes: Leave_GN7V-44308 or Leave_GN7V-44907 or Leave_GN7V-51161 or Leave_GN7V-52357 or Leave_GN7V-53129 or Leave_GN7V-54891 or Leave_GN7V-55149 or Leave_GN7V-57443 or Leave_GN7V-62125 or Leave_GN7V-63283 or Leave_GN7V-63617 or Leave_GN7V-63880

1648. Leave_R_ACSERLY-RXN_m
   Leave_ACETYLSERINE + Leave_HS -> Leave_ACET + Leave_CYS + Leave_PROTON  (mitochondrion)
   Genes: Leave_GN7V-50667 or Leave_GN7V-42479 or Leave_GN7V-51730 or Leave_GN7V-63511 or Leave_GN7V-57535 or Leave_GN7V-44668 or Leave_GN7V-56155 or Leave_GN7V-49692 or Leave_GN7V-42488 or Leave_GN7V-63010 or Leave_GN7V-52588 or Leave_GN7V-63498 or Leave_GN7V-47216 or Leave_GN7V-42587 or Leave_GN7V-47574 or Leave_GN7V-54571 or Leave_GN7V-56201 or Leave_GN7V-48837 or Leave_GN7V-58988

1649. Leave_R_THYMIDYLATESYN-RXN_m
   Leave_DUMP + Leave_METHYLENE-THF -> Leave_DIHYDROFOLATE + Leave_TMP  (mitochondrion)
   Genes: Leave_GN7V-54769 or Leave_GN7V-59039 or Leave_GN7V-62268 or Leave_GN7V-62526 or Leave_G-7081

1650. Root_R_2PGADEHYDRAT-RXN_c
   Root_2-PG -> Root_PHOSPHO-ENOL-PYRUVATE + Root_WATER  (cytosol)
   Genes: Root_GN7V-67025 or Root_GN7V-44854 or Root_GN7V-46590 or Root_GN7V-47221 or Root_GN7V-49356 or Root_GN7V-49637 or Root_GN7V-50400 or Root_GN7V-51954 or Root_GN7V-52425 or Root_GN7V-54890 or Root_GN7V-55581 or Root_GN7V-62851 or Root_GN7V-64362

1651. Root_R_2PGADEHYDRAT-RXN_p
   Root_2-PG -> Root_PHOSPHO-ENOL-PYRUVATE + Root_WATER  (compartment p)
   Genes: Root_GN7V-67025 or Root_GN7V-44854 or Root_GN7V-46590 or Root_GN7V-47221 or Root_GN7V-49356 or Root_GN7V-49637 or Root_GN7V-50400 or Root_GN7V-51954 or Root_GN7V-52425 or Root_GN7V-54890 or Root_GN7V-55581 or Root_GN7V-62851 or Root_GN7V-64362

1652. Root_R_2.5.1.19-RXN_p
   Root_PHOSPHO-ENOL-PYRUVATE + Root_SHIKIMATE-5P -> Root_3-ENOLPYRUVYL-SHIKIMATE-5P + Root_Pi  (compartment p)
   Genes: Root_GN7V-40920 or Root_GN7V-63136

1653. Root_R_CHORISMATE-SYNTHASE-RXN_p
   Root_3-ENOLPYRUVYL-SHIKIMATE-5P -> Root_CHORISMATE + Root_Pi  (compartment p)
   Genes: Root_GN7V-44644 or Root_GN7V-61495

1654. Root_R_ANTHRANSYN-RXN_p
   Root_CHORISMATE + Root_GLN -> Root_ANTHRANILATE + Root_GLT + Root_PROTON + Root_PYRUVATE  (compartment p)
   Genes: Root_GN7V-45120 or Root_GN7V-56903 or Root_GN7V-56264 or Root_GN7V-48501 or Root_GN7V-54463 or Root_GN7V-60775 or Root_GN7V-64325

1655. Root_R_GLURS-RXN_p
   Root_ATP + Root_GLT-tRNAs + Root_GLT + Root_PROTON -> Root_AMP + Root_Charged-GLT-tRNAs + Root_PPI  (compartment p)
   Genes: Root_GN7V-66667 or Root_GN7V-40866 or Root_GN7V-41380 or Root_GN7V-50443 or Root_GN7V-52622 or Root_GN7V-61448

1656. Root_R_ADENYL-KIN-RXN_p
   Root_AMP + Root_ATP -> 2 Root_ADP  (compartment p)
   Genes: Root_GN7V-66511 or Root_GN7V-42186 or Root_GN7V-42576 or Root_GN7V-43034 or Root_GN7V-43101 or Root_GN7V-43222 or Root_GN7V-45076 or Root_GN7V-46322 or Root_GN7V-46627 or Root_GN7V-47378 or Root_GN7V-47649 or Root_GN7V-47889 or Root_GN7V-56104 or Root_GN7V-58443 or Root_GN7V-58456 or Root_GN7V-60018 or Root_GN7V-62314 or Root_GN7V-63430 or Root_GN7V-63706 or Root_GN7V-64152

1657. Root_R_GLUTRNAREDUCT-RXN_p
   Root_Charged-GLT-tRNAs + Root_NADPH -> Root_GLT-tRNAs + Root_GLUTAMATE-1-SEMIALDEHYDE + Root_NADP  (compartment p)
   Genes: Root_GN7V-40534 or Root_GN7V-45079 or Root_GN7V-55107 or Root_GN7V-58039 or Root_GN7V-59690 or Root_GN7V-60520

1658. Root_R_GSAAMINOTRANS-RXN_p
   Root_GLUTAMATE-1-SEMIALDEHYDE -> Root_5-AMINO-LEVULINATE  (compartment p)
   Genes: Root_GN7V-44257 or Root_GN7V-46893 or Root_GN7V-51824

1659. Root_R_PORPHOBILSYNTH-RXN_p
   2 Root_5-AMINO-LEVULINATE -> Root_PORPHOBILINOGEN + Root_PROTON + 2 Root_WATER  (compartment p)
   Genes: Root_GN7V-53430 or Root_GN7V-59580

1660. Root_R_OHMETHYLBILANESYN-RXN_p
   4 Root_PORPHOBILINOGEN + Root_WATER -> 4 Root_AMMONIUM + Root_HYDROXYMETHYLBILANE  (compartment p)
   Genes: Root_GN7V-49117 or Root_GN7V-51835 or Root_GN7V-60738 or Root_GN7V-61748

1661. Root_R_GLUTAMINESYN-RXN_p
   Root_AMMONIUM + Root_ATP + Root_GLT -> Root_ADP + Root_GLN + Root_PROTON + Root_Pi  (compartment p)
   Genes: Root_GN7V-47920 or Root_GN7V-50185 or Root_GN7V-50283 or Root_GN7V-53236 or Root_GN7V-55666 or Root_GN7V-56667 or Root_GN7V-56833 or Root_GN7V-56947 or Root_GN7V-57534 or Root_GN7V-60144 or Root_GN7V-61211 or Root_GN7V-61885 or Root_GN7V-63540 or Root_GN7V-63589

1662. Root_R_CARBPSYN-RXN_p
   2 Root_ATP + Root_GLN + Root_HCO3 + Root_WATER -> 2 Root_ADP + Root_CARBAMOYL-P + Root_GLT + 2 Root_PROTON + Root_Pi  (compartment p)
   Genes: Root_GN7V-62829 or Root_GN7V-62090 or Root_GN7V-64537 or Root_GN7V-65751 or Root_GN7V-65991 or Root_GN7V-43803 or Root_GN7V-46118 or Root_GN7V-48118 or Root_GN7V-49924

1663. Root_R_ASPCARBTRANS-RXN_p
   Root_CARBAMOYL-P + Root_L-ASPARTATE -> Root_CARBAMYUL-L-ASPARTATE + Root_PROTON + Root_Pi  (compartment p)
   Genes: Root_GN7V-41152 or Root_GN7V-41719 or Root_GN7V-48279 or Root_GN7V-49752 or Root_GN7V-57256

1664. Root_R_1.18.1.2-RXN_p
   Root_NADP + Root_PROTON + 2 Root_Reduced-ferredoxins -> Root_NADPH + 2 Root_Oxidized-ferredoxins  (compartment p)
   Genes: Root_GN7V-54359 or Root_GN7V-40932 or Root_GN7V-58700 or Root_GN7V-42256 or Root_GN7V-51716 or Root_GN7V-52078

1665. Root_R_DIHYDROPICRED-RXN-(NADP)_p
   Root_2-3-DIHYDRODIPICOLINATE + Root_NADPH + Root_PROTON -> Root_DELTA1-PIPERIDEINE-2-6-DICARBOXYLATE + Root_NADP  (compartment p)
   Genes: Root_GN7V-41862 or Root_GN7V-56626

1666. Root_R_6PGLUCONDEHYDROG-RXN_p
   Root_CPD-2961 + Root_NADP -> Root_CARBON-DIOXIDE + Root_NADPH + Root_RIBULOSE-5P  (compartment p)

1667. Root_R_PROLINE-MULTI_p
   Root_ATP + Root_GLT + Root_NADPH + Root_PROTON -> Root_ADP + Root_L-GLUTAMATE_GAMMA-SEMIALDEHYDE + Root_NADP + Root_Pi  (compartment p)

1668. Root_R_ACETOLACTREDUCTOISOM-RXN_p
   Root_CPD-13357 + Root_NADP -> Root_2-ACETO-LACTATE + Root_NADPH + Root_PROTON  (compartment p)
   Genes: Root_GN7V-57181 or Root_GN7V-50702 or Root_GN7V-43829 or Root_GN7V-61805 or Root_GN7V-61743

1669. Root_R_RXN-3522_p
   2 Root_CPD-318 + Root_NADPH -> 2 Root_ASCORBATE + Root_NADP + Root_PROTON  (compartment p)
   Genes: Root_GN7V-44811 or Root_GN7V-50498

1670. Root_R_L-ASCORBATE-PEROXIDASE-RXN_p
   Root_ASCORBATE + Root_HYDROGEN-PEROXIDE + Root_PROTON -> Root_L-DEHYDRO-ASCORBATE + 2 Root_WATER  (compartment p)
   Genes: Root_GN7V-59729 or Root_GN7V-41364

1671. Root_R_1.8.5.1-RXN_p
   2 Root_GLUTATHIONE + Root_L-DEHYDRO-ASCORBATE -> Root_ASCORBATE + Root_OXIDIZED-GLUTATHIONE + Root_PROTON  (compartment p)
   Genes: Root_GN7V-48942 or Root_GN7V-52337 or Root_GN7V-63623 or Root_GN7V-64803 or Root_GN7V-65178 or Root_GN7V-65483 or Root_GN7V-65850 or Root_GN7V-65899 or Root_GN7V-66048 or Root_GN7V-66098 or Root_GN7V-66117 or Root_GN7V-66372 or Root_GN7V-66404 or Root_GN7V-66953 or Root_GN7V-67173 or Root_GN7V-63573

1672. Root_R_RXN-3521_p
   2 Root_ASCORBATE + Root_HYDROGEN-PEROXIDE + 2 Root_PROTON -> 2 Root_CPD-318 + 2 Root_WATER  (compartment p)
   Genes: Root_GN7V-64993 or Root_GN7V-66229 or Root_GN7V-66646 or Root_GN7V-66899 or Root_GN7V-67004 or Root_GN7V-41364 or Root_GN7V-41889 or Root_GN7V-44035 or Root_GN7V-46867 or Root_GN7V-51371 or Root_GN7V-51428 or Root_GN7V-51969 or Root_GN7V-53242 or Root_GN7V-56637 or Root_GN7V-57833 or Root_GN7V-59729 or Root_GN7V-61834 or Root_GN7V-63811

1673. Root_R_2-ISOPROPYLMALATESYN-RXN_p
   Root_2-KETO-ISOVALERATE + Root_ACETYL-COA + Root_WATER -> Root_3-CARBOXY-3-HYDROXY-ISOCAPROATE + Root_CO-A + Root_PROTON  (compartment p)
   Genes: Root_GN7V-42024 or Root_GN7V-51763 or Root_GN7V-52762 or Root_GN7V-54206 or Root_GN7V-54743 or Root_GN7V-60197 or Root_GN7V-61463 or Root_GN7V-63964

1674. Root_R_3-ISOPROPYLMALISOM-RXN_p
   Root_3-CARBOXY-3-HYDROXY-ISOCAPROATE -> Root_CPD-9451 + Root_WATER  (compartment p)
   Genes: Root_GN7V-58396 or Root_GN7V-49640 or Root_GN7V-53960 or Root_GN7V-42494 or Root_GN7V-53723 or Root_GN7V-56522 or Root_GN7V-62270

1675. Root_R_3.1.2.14-RXN_p
   Root_Oleoyl-ACPs + Root_WATER -> Root_ACP + Root_OLEATE-CPD + Root_PROTON  (compartment p)
   Genes: Root_GN7V-58550 or Root_GN7V-63640 or Root_GN7V-57616 or Root_GN7V-60234 or Root_GN7V-46107 or Root_GN7V-62767 or Root_GN7V-48299 or Root_GN7V-48470 or Root_GN7V-54418 or Root_GN7V-59092 or Root_GN7V-52771 or Root_GN7V-40651

1676. Root_R_MALONYL-COA-ACP-TRANSACYL-RXN_p
   Root_ACP + Root_MALONYL-COA -> Root_CO-A + Root_MALONYL-ACP  (compartment p)
   Genes: Root_GN7V-66194 or Root_GN7V-52895 or Root_GN7V-62419

1677. Root_R_ACETATE--COA-LIGASE-RXN_p
   Root_ACET + Root_ATP + Root_CO-A -> Root_ACETYL-COA + Root_AMP + Root_PPI  (compartment p)
   Genes: Root_GN7V-64443 or Root_GN7V-64134 or Root_GN7V-62579 or Root_GN7V-55356 or Root_GN7V-54760 or Root_GN7V-64601 or Root_GN7V-66135 or Root_GN7V-66698 or Root_GN7V-45324 or Root_GN7V-45906 or Root_GN7V-48352 or Root_GN7V-52612 or Root_GN7V-53208 or Root_GN7V-61052

1678. Root_R_2.3.1.180-RXN_p
   Root_ACETYL-COA + Root_MALONYL-ACP + Root_PROTON -> Root_Acetoacetyl-ACPs + Root_CARBON-DIOXIDE + Root_CO-A  (compartment p)
   Genes: Root_GN7V-50614 or Root_GN7V-56900 or Root_GN7V-42109

1679. Root_R_RXN-9514_p
   Root_Acetoacetyl-ACPs + Root_NADPH + Root_PROTON -> Root_Beta-3-hydroxybutyryl-ACPs + Root_NADP  (compartment p)

1680. Root_R_4.2.1.58-RXN_p
   Root_Beta-3-hydroxybutyryl-ACPs -> Root_Crotonyl-ACPs + Root_WATER  (compartment p)
   Genes: Root_GN7V-50499 or Root_GN7V-53944 or Root_GN7V-64691 or Root_GN7V-66817 or Root_GN7V-67236

1681. Root_R_6PGLUCONOLACT-RXN_p
   Root_D-6-P-GLUCONO-DELTA-LACTONE + Root_WATER -> Root_CPD-2961 + Root_PROTON  (compartment p)
   Genes: Root_GN7V-43815 or Root_GN7V-46258 or Root_GN7V-53560 or Root_GN7V-59532 or Root_GN7V-60776 or Root_GN7V-63712

1682. Root_R_2.7.7.60-RXN_p
   Root_2-C-METHYL-D-ERYTHRITOL-4-PHOSPHATE + Root_CTP + Root_PROTON -> Root_4-CYTIDINE-5-DIPHOSPHO-2-C + Root_PPI  (compartment p)
   Genes: Root_GN7V-54067

1683. Root_R_2.7.1.148-RXN_p
   Root_4-CYTIDINE-5-DIPHOSPHO-2-C + Root_ATP -> Root_2-PHOSPHO-4-CYTIDINE-5-DIPHOSPHO-2-C-MET + Root_ADP + Root_PROTON  (compartment p)
   Genes: Root_GN7V-40941 or Root_GN7V-52484 or Root_GN7V-60062

1684. Root_R_RXN0-302_p
   Root_2-PHOSPHO-4-CYTIDINE-5-DIPHOSPHO-2-C-MET -> Root_2C-METH-D-ERYTHRITOL-CYCLODIPHOSPHATE + Root_CMP  (compartment p)
   Genes: Root_GN7V-56529 or Root_GN7V-57847

1685. Root_R_CMPKI-RXN_p
   Root_ATP + Root_CMP -> Root_ADP + Root_CDP  (compartment p)
   Genes: Root_GN7V-54701 or Root_GN7V-57850

1686. Root_R_CDPKIN-RXN_p
   Root_ATP + Root_CDP -> Root_ADP + Root_CTP  (compartment p)
   Genes: Root_GN7V-52215 or Root_GN7V-45814 or Root_GN7V-63860 or Root_GN7V-56959

1687. Root_R_ACETOLACTSYN-RXN_p
   Root_PROTON + 2 Root_PYRUVATE -> Root_2-ACETO-LACTATE + Root_CARBON-DIOXIDE  (compartment p)
   Genes: Root_GN7V-57156 or Root_GN7V-55556 or Root_GN7V-42859 or Root_GN7V-57108 or Root_GN7V-54781 or Root_GN7V-48566 or Root_GN7V-48544

1688. Root_R_ACETOOHBUTSYN-RXN_p
   Root_2-OXOBUTANOATE + Root_PROTON + Root_PYRUVATE -> Root_2-ACETO-2-HYDROXY-BUTYRATE + Root_CARBON-DIOXIDE  (compartment p)

1689. Root_R_AIRCARBOXY-RXN_p
   Root_PHOSPHORIBOSYL-CARBOXY-AMINOIMIDAZOLE + 2 Root_PROTON -> Root_5-PHOSPHORIBOSYL-5-AMINOIMIDAZOLE + Root_CARBON-DIOXIDE  (compartment p)
   Genes: Root_GN7V-44135 or Root_GN7V-61615

1690. Root_R_ATPPHOSPHORIBOSYLTRANS-RXN_p
   Root_ATP + Root_PROTON + Root_PRPP -> Root_PHOSPHORIBOSYL-ATP + Root_PPI  (compartment p)
   Genes: Root_GN7V-41204 or Root_GN7V-47971 or Root_GN7V-56717

1691. Root_R_HISTPRATPHYD-RXN_p
   Root_PHOSPHORIBOSYL-ATP + Root_WATER -> Root_PHOSPHORIBOSYL-AMP + Root_PPI + 2 Root_PROTON  (compartment p)
   Genes: Root_GN7V-66652 or Root_GN7V-54618

1692. Root_R_HISTCYCLOHYD-RXN_p
   Root_PHOSPHORIBOSYL-AMP + Root_WATER -> Root_PHOSPHORIBOSYL-FORMIMINO-AICAR-P  (compartment p)
   Genes: Root_GN7V-66652 or Root_GN7V-54618

1693. Root_R_PRIBFAICARPISOM-RXN_p
   Root_PHOSPHORIBOSYL-FORMIMINO-AICAR-P -> Root_PHOSPHORIBULOSYL-FORMIMINO-AICAR-P  (compartment p)
   Genes: Root_GN7V-46554 or Root_GN7V-53813 or Root_GN7V-63338

1694. Root_R_GLUTAMIDOTRANS-RXN_p
   Root_GLN + Root_PHOSPHORIBULOSYL-FORMIMINO-AICAR-P -> Root_AICAR + Root_D-ERYTHRO-IMIDAZOLE-GLYCEROL-P + Root_GLT + Root_PROTON  (compartment p)
   Genes: Root_GN7V-66383 or Root_GN7V-51782 or Root_GN7V-53206 or Root_GN7V-55705 or Root_GN7V-56518 or Root_GN7V-58892

1695. Root_R_AICARTRANSFORM-RXN_p
   Root_10-FORMYL-THF + Root_AICAR -> Root_PHOSPHORIBOSYL-FORMAMIDO-CARBOXAMIDE + Root_THF  (compartment p)
   Genes: Root_GN7V-60094 or Root_GN7V-62502

1696. Root_R_GLYOHMETRANS-RXN_p
   Root_SER + Root_THF -> Root_GLY + Root_METHYLENE-THF + Root_WATER  (compartment p)
   Genes: Root_GN7V-64595 or Root_GN7V-65272 or Root_GN7V-66551 or Root_GN7V-41277 or Root_GN7V-43993 or Root_GN7V-46375 or Root_GN7V-47833 or Root_GN7V-48482 or Root_GN7V-51431 or Root_GN7V-52617 or Root_GN7V-52972 or Root_GN7V-54123 or Root_GN7V-56574 or Root_GN7V-59189 or Root_GN7V-60271 or Root_GN7V-61285 or Root_GN7V-63027 or Root_GN7V-63134 or Root_GN7V-63905

1697. Root_R_GLYRIBONUCSYN-RXN_p
   Root_5-P-BETA-D-RIBOSYL-AMINE + Root_ATP + Root_GLY -> Root_5-PHOSPHO-RIBOSYL-GLYCINEAMIDE + Root_ADP + Root_PROTON + Root_Pi  (compartment p)
   Genes: Root_GN7V-62561

1698. Root_R_GART-RXN_p
   Root_10-FORMYL-THF + Root_5-PHOSPHO-RIBOSYL-GLYCINEAMIDE -> Root_5-P-RIBOSYL-N-FORMYLGLYCINEAMIDE + Root_PROTON + Root_THF  (compartment p)
   Genes: Root_GN7V-41026 or Root_GN7V-60562

1699. Root_R_FGAMSYN-RXN_p
   Root_5-P-RIBOSYL-N-FORMYLGLYCINEAMIDE + Root_ATP + Root_GLN + Root_WATER -> Root_5-PHOSPHORIBOSYL-N-FORMYLGLYCINEAMIDINE + Root_ADP + Root_GLT + Root_PROTON + Root_Pi  (compartment p)
   Genes: Root_GN7V-41482 or Root_GN7V-62478

1700. Root_R_AIRS-RXN_p
   Root_5-PHOSPHORIBOSYL-N-FORMYLGLYCINEAMIDINE + Root_ATP -> Root_5-PHOSPHORIBOSYL-5-AMINOIMIDAZOLE + Root_ADP + Root_PROTON + Root_Pi  (compartment p)
   Genes: Root_GN7V-55901 or Root_GN7V-58031

1701. Root_R_CARBOXYCYCLOHEXADIENYL-DEHYDRATASE-RXN_p
   Root_CPD-659 + Root_PROTON -> Root_CARBON-DIOXIDE + Root_PHE + Root_WATER  (compartment p)
   Genes: Root_GN7V-58461 or Root_GN7V-49901 or Root_GN7V-55378 or Root_GN7V-54728 or Root_GN7V-52589 or Root_GN7V-55523 or Root_GN7V-55750 or Root_GN7V-60648 or Root_GN7V-65444 or Root_GN7V-43360 or Root_GN7V-45036

1702. Root_R_Alpha-Linolenoyl-ACP-hydrolase_p
   Root_Linolenoyl-ACPs + Root_WATER -> Root_ACP + Root_LINOLENIC_ACID + Root_PROTON  (compartment p)

1703. Root_R_DIAMINOPIMDECARB-RXN_p
   Root_MESO-DIAMINOPIMELATE + Root_PROTON -> Root_CARBON-DIOXIDE + Root_LYS  (compartment p)
   Genes: Root_GN7V-48527 or Root_GN7V-49007 or Root_GN7V-52951 or Root_GN7V-58859

1704. Root_R_DXS-RXN_p
   Root_GAP + Root_PROTON + Root_PYRUVATE -> Root_CARBON-DIOXIDE + Root_DEOXYXYLULOSE-5P  (compartment p)
   Genes: Root_GN7V-41974 or Root_GN7V-44070 or Root_GN7V-48057 or Root_GN7V-48821 or Root_GN7V-49960 or Root_GN7V-52983 or Root_GN7V-53395 or Root_GN7V-55079 or Root_GN7V-55866 or Root_GN7V-57751 or Root_GN7V-60312 or Root_GN7V-62289 or Root_GN7V-63125

1705. Root_R_IGPSYN-RXN_p
   Root_CARBOXYPHENYLAMINO-DEOXYRIBULOSE-P + Root_PROTON -> Root_CARBON-DIOXIDE + Root_INDOLE-3-GLYCEROL-P + Root_WATER  (compartment p)
   Genes: Root_GN7V-47453 or Root_GN7V-63150

1706. Root_R_RXN0-2381_p
   Root_INDOLE-3-GLYCEROL-P -> Root_GAP + Root_INDOLE  (compartment p)
   Genes: Root_GN7V-56753 or Root_GN7V-56577 or Root_GN7V-63395 or Root_GN7V-49636 or Root_GN7V-59000 or Root_GN7V-50066 or Root_GN7V-43081 or Root_GN7V-53307

1707. Root_R_1TRANSKETO-RXN_p
   Root_D-SEDOHEPTULOSE-7-P + Root_GAP -> Root_RIBOSE-5P + Root_XYLULOSE-5-PHOSPHATE  (compartment p)
   Genes: Root_GN7V-52131 or Root_GN7V-41794 or Root_GN7V-57735 or Root_GN7V-49313 or Root_GN7V-54496